One subsystem of Arnold2014_WT_cold_Loopless_Rmin (HAHerrmann/FluxSamplingCol0Fum2), a genome-scale metabolic model of Arabidopsis thaliana: 20 reactions and 21 genes.

reaction | equation | compartment | EC | gene rule | PMID
adenylate kinase | ATP + Adenosine 5-phosphate => 2 ADP | cytosol | 2.7.4.3 | ADK or AT5G50370 or ADK1 | - Closed in the default model.
adenylate kinase | Adenosine 5-phosphate + ATP => 2 ADP | chloroplast | 2.7.4.3 | AT5G35170 or ADK or AMK2 | - Closed in the default model.
Nucleoside-diphosphate kinase | Guanosine diphosphate + ATP => Guanosine triphosphate + H+, proton + ADP | chloroplast | 2.7.4.6 | 6*(NDPK1 or NDPK2) | 18823588
guanylate kinase | H+, proton + Guanosine 5-phosphate + ATP => Guanosine diphosphate + ADP | cytosol | 2.7.4.8 | GK-1 or AGK2 | -
Ribonucleoside-diphosphate reductase | Reduced thioredoxin + Guanosine diphosphate => H2O, water + Oxidized thioredoxin + 2-Deoxyguanosine 5-diphosphate | cytosol | 1.17.4.1 | 2*(RNR1) and 2*(RNR2A or TSO2) | -
Nucleoside-triphosphatase | H2O, water + Cytidine triphosphate => Cytidine diphosphate + Orthophosphate | cytosol | 3.6.1.15 | APY1 | -
Ribonucleoside-diphosphate reductase | Cytidine diphosphate + Reduced thioredoxin => H2O, water + Oxidized thioredoxin + 2-Deoxycytidine 5-diphosphate | cytosol | 1.17.4.1 | 2*(RNR1) and 2*(RNR2A or TSO2) | -
Deoxyuridine-triphosphatase | H2O, water + 2-Deoxyuridine 5-triphosphate => 2-Deoxyuridine 5-monophosphate + 2 H+, proton + Diphosphate, Pyrophosphate | cytosol | 3.6.1.23 | 3*(DUT1) | -
UMP/CMP kinase | H+, proton + ATP + Uridine 5-phosphate => Uridine diphosphate + ADP | cytosol | 2.7.4.14 | PYR6 | -
Ribonucleoside-diphosphate reductase | Reduced thioredoxin + Uridine diphosphate => H2O, water + Oxidized thioredoxin + 2-Deoxyuridine 5-diphosphate | cytosol | 1.17.4.1 | 2*(RNR1) and 2*(RNR2A or TSO2) | -
Nucleoside-diphosphate kinase | 2-Deoxyuridine 5-diphosphate + ATP => ADP + 2-Deoxyuridine 5-triphosphate | cytosol | 2.7.4.6 | 6*(NDPK1 or NDPK2) | 18823588
Nucleoside-diphosphate kinase | Uridine diphosphate + ATP => ADP + Uridine triphosphate + H+, proton | cytosol | 2.7.4.6 | 6*(NDPK1 or NDPK2) | 18823588
Ribonucleoside-diphosphate reductase | H+, proton + Reduced thioredoxin + ADP => Oxidized thioredoxin + H2O, water + 2-Deoxyadenosine 5-diphosphate | cytosol | 1.17.4.1 | 2*(RNR1) and 2*(RNR2A or TSO2) | -
Nucleoside-diphosphate kinase | 2-Deoxyadenosine 5-diphosphate + ATP => ADP + 2-Deoxyadenosine 5-triphosphate | cytosol | 2.7.4.6 | 6*(NDPK1 or NDPK2) | 18823588
Thymidine monophosphate kinase | ATP + H+, proton + 2-Deoxythymidine 5-monophosphate => 2-Deoxythymidine 5-diphosphate + ADP | cytosol | 2.7.4.9 | ZEU1 | -
Nucleoside-diphosphate kinase | 2-Deoxythymidine 5-diphosphate + ATP => ADP + 2-Deoxythymidine 5-triphosphate | cytosol | 2.7.4.6 | 6*(NDPK1 or NDPK2) | 18823588
Thymidylate synthase | 2-Deoxyuridine 5-monophosphate + 5,10-Methylenetetrahydrofolate => 2-Deoxythymidine 5-monophosphate + Dihydrofolate | cytosol | 2.1.1.45 | THY-1 or AT2G21550 | -
Nucleoside-diphosphate kinase | 2-Deoxycytidine 5-diphosphate + ATP => ADP + 2-Deoxycytidine 5-triphosphate | cytosol | 2.7.4.6 | 6*(NDPK1 or NDPK2) | 18823588
Nucleoside-diphosphate kinase | 2-Deoxyguanosine 5-diphosphate + ATP => ADP + 2-Deoxyguanosine 5-triphosphate | cytosol | 2.7.4.6 | 6*(NDPK1 or NDPK2) | 18823588
Nucleoside-diphosphate kinase | Guanosine diphosphate + ATP => ADP + Guanosine triphosphate + H+, proton | cytosol | 2.7.4.6 | 6*(NDPK1 or NDPK2) | 18823588

Genes: ADK, AT5G50370, ADK1, AT5G35170, AMK2, GK-1, AGK2, PYR6, APY1, 2*, RNR1, RNR2A, TSO2, 3*, DUT1, THY-1, AT2G21550, ZEU1, 6*, NDPK1, NDPK2

Subsystem: nucleotide metabolism